One subsystem of SRR9274826.asm1 (Gibbons-Lab/2021_microbiome_course_data), a genome-scale metabolic model of an organism or community that the file does not name: 208 reactions and 97 genes (part 1 of 2).
The model file names no subsystems; reactions are grouped by the subsystem or pathway that their identifiers have in BiGG, VMH, KEGG or MetaCyc, so a group may be only a fragment of its pathway.

reaction | equation | compartment | EC | gene rule | PMID
1,2 diacylglycerol transport via flipping (periplasm to cytoplasm, n-C14:0) | 1,2-Diacyl-sn-glycerol (ditetradecanoyl, n-C14:0) [periplasm] → 1,2-Diacyl-sn-glycerol (ditetradecanoyl, n-C14:0) [cytosol] | several | - | - | -
1,2 diacylglycerol transport via flipping (periplasm to cytoplasm, n-C14:1) | 1,2-Diacyl-sn-glycerol (ditetradec-7-enoyl, n-C14:1) [periplasm] → 1,2-Diacyl-sn-glycerol (ditetradec-7-enoyl, n-C14:1) [cytosol] | several | - | - | -
1,2 diacylglycerol transport via flipping (periplasm to cytoplasm, n-C16:0) | 1,2-Diacyl-sn-glycerol (dihexadecanoyl, n-C16:0) [periplasm] → 1,2-Diacyl-sn-glycerol (dihexadecanoyl, n-C16:0) [cytosol] | several | - | - | -
1,2 diacylglycerol transport via flipping (periplasm to cytoplasm, n-C16:1) | 1,2-Diacyl-sn-glycerol (dihexadec-9-enoyl, n-C16:1) [periplasm] → 1,2-Diacyl-sn-glycerol (dihexadec-9-enoyl, n-C16:1) [cytosol] | several | - | - | -
1,2 diacylglycerol transport via flipping (periplasm to cytoplasm, n-C18:0) | 1,2-Diacyl-sn-glycerol (dioctadecanoyl, n-C18:0) [periplasm] → 1,2-Diacyl-sn-glycerol (dioctadecanoyl, n-C18:0) [cytosol] | several | - | - | -
1,2 diacylglycerol transport via flipping (periplasm to cytoplasm, n-C18:1) | 1,2-Diacyl-sn-glycerol (dioctadec-11-enoyl, n-C18:1) [periplasm] → 1,2-Diacyl-sn-glycerol (dioctadec-11-enoyl, n-C18:1) [cytosol] | several | - | - | -
2 5 diketo D gluconate transport via proton symport  reversible  periplasm | 2,5-diketo-D-gluconate [periplasm] + H+ [periplasm] → 2,5-diketo-D-gluconate [cytosol] + H+ [cytosol] | several | - | - | -
2-Acyl-sn-glycero-3-phosphoethanolamine (n-C12:0) transporter via facilitated diffusion (periplasm) | 2-Acyl-sn-glycero-3-phosphoethanolamine (n-C12:0) [periplasm] → 2-Acyl-sn-glycero-3-phosphoethanolamine (n-C12:0) [cytosol] | several | - | - | -
2-Acyl-sn-glycero-3-phosphoethanolamine (n-C14:0) transporter via facilitated diffusion (periplasm) | 2-Acyl-sn-glycero-3-phosphoethanolamine (n-C14:0) [periplasm] → 2-Acyl-sn-glycero-3-phosphoethanolamine (n-C14:0) [cytosol] | several | - | - | -
2-Acyl-sn-glycero-3-phosphoethanolamine (n-C14:1) transporter via facilitated diffusion (periplasm) | 2-Acyl-sn-glycero-3-phosphoethanolamine (n-C14:1) [periplasm] → 2-Acyl-sn-glycero-3-phosphoethanolamine (n-C14:1) [cytosol] | several | - | - | -
2-Acyl-sn-glycero-3-phosphoethanolamine (n-C16:0) transporter via facilitated diffusion (periplasm) | 2-Acyl-sn-glycero-3-phosphoethanolamine (n-C16:0) [periplasm] → 2-Acyl-sn-glycero-3-phosphoethanolamine (n-C16:0) [cytosol] | several | - | - | -
2-Acyl-sn-glycero-3-phosphoethanolamine (n-C16:1) transporter via facilitated diffusion (periplasm) | 2-Acyl-sn-glycero-3-phosphoethanolamine (n-C16:1) [periplasm] → 2-Acyl-sn-glycero-3-phosphoethanolamine (n-C16:1) [cytosol] | several | - | - | -
2-Acyl-sn-glycero-3-phosphoethanolamine (n-C18:0) transporter via facilitated diffusion (periplasm) | 2-Acyl-sn-glycero-3-phosphoethanolamine (n-C18:0) [periplasm] → 2-Acyl-sn-glycero-3-phosphoethanolamine (n-C18:0) [cytosol] | several | - | - | -
2-Acyl-sn-glycero-3-phosphoethanolamine (n-C18:1) transporter via facilitated diffusion (periplasm) | 2-Acyl-sn-glycero-3-phosphoethanolamine (n-C18:1) [periplasm] → 2-Acyl-sn-glycero-3-phosphoethanolamine (n-C18:1) [cytosol] | several | - | - | -
2-Acyl-sn-glycero-3-phosphoglycerol (n-C12:0) transporter via facilitated diffusion (periplasm) | 2-Acyl-sn-glycero-3-phosphoglycerol (n-C12:0) [periplasm] → 2-Acyl-sn-glycero-3-phosphoglycerol (n-C12:0) [cytosol] | several | - | - | -
2-Acyl-sn-glycero-3-phosphoglycerol (n-C14:0) transporter via facilitated diffusion (periplasm) | 2-Acyl-sn-glycero-3-phosphoglycerol (n-C14:0) [periplasm] → 2-Acyl-sn-glycero-3-phosphoglycerol (n-C14:0) [cytosol] | several | - | - | -
2-Acyl-sn-glycero-3-phosphoglycerol (n-C14:1) transporter via facilitated diffusion (periplasm) | 2-Acyl-sn-glycero-3-phosphoglycerol (n-C14:1) [periplasm] → 2-Acyl-sn-glycero-3-phosphoglycerol (n-C14:1) [cytosol] | several | - | - | -
2-Acyl-sn-glycero-3-phosphoglycerol (n-C16:0) transporter via facilitated diffusion (periplasm) | 2-Acyl-sn-glycero-3-phosphoglycerol (n-C16:0) [periplasm] → 2-Acyl-sn-glycero-3-phosphoglycerol (n-C16:0) [cytosol] | several | - | - | -
2-Acyl-sn-glycero-3-phosphoglycerol (n-C16:1) transporter via facilitated diffusion (periplasm) | 2-Acyl-sn-glycero-3-phosphoglycerol (n-C16:1) [periplasm] → 2-Acyl-sn-glycero-3-phosphoglycerol (n-C16:1) [cytosol] | several | - | - | -
2-Acyl-sn-glycero-3-phosphoglycerol (n-C18:0) transporter via facilitated diffusion (periplasm) | 2-Acyl-sn-glycero-3-phosphoglycerol (n-C18:0) [periplasm] → 2-Acyl-sn-glycero-3-phosphoglycerol (n-C18:0) [cytosol] | several | - | - | -
2-Acyl-sn-glycero-3-phosphoglycerol (n-C18:1) transporter via facilitated diffusion (periplasm) | 2-Acyl-sn-glycero-3-phosphoglycerol (n-C18:1) [periplasm] → 2-Acyl-sn-glycero-3-phosphoglycerol (n-C18:1) [cytosol] | several | - | - | -
2 ketogluconate transporter | 2-Dehydro-D-gluconate [periplasm] + H+ [periplasm] → 2-Dehydro-D-gluconate [cytosol] + H+ [cytosol] | several | - | - | -
3OXOADPt LPAREN pp RPAREN | 3-Oxoadipate [periplasm] + H+ [periplasm] → 3-Oxoadipate [cytosol] + H+ [cytosol] | several | - | k141_26_44 | -
4-aminobutyrate transport in via proton symport (periplasm) | 4-Aminobutanoate [periplasm] + H+ [periplasm] → 4-Aminobutanoate [cytosol] + H+ [cytosol] | several | - | k141_55_18 | -
N-Acetyl-D-glucosamine transport via PEP:Pyr PTS  (periplasm) | N-Acetyl-D-glucosamine [periplasm] + Phosphoenolpyruvate [cytosol] → N-Acetyl-D-glucosamine 6-phosphate [cytosol] + Pyruvate [cytosol] | several | - | k141_46_70 or k141_47_103 or (k141_46_70 and k141_47_103) | -
Adenine transport via proton symport (reversible) (periplasm) | Adenine [periplasm] + H+ [periplasm] → Adenine [cytosol] + H+ [cytosol] | several | - | k141_47_191 or k141_60_46 | -
AEP transport via ABC system periplasm | 2-Aminoethylphosphonate [periplasm] + ATP [cytosol] + H2O [cytosol] → 2-Aminoethylphosphonate [cytosol] + ADP [cytosol] + H+ [cytosol] + Phosphate [cytosol] | several | - | k141_26_95 or k141_35_9 | -
2-oxoglutarate reversible transport via symport (periplasm) | 2-Oxoglutarate [periplasm] + H+ [periplasm] → 2-Oxoglutarate [cytosol] + H+ [cytosol] | several | - | k141_26_44 | -
D-alanyl-D-alanine (DalaDala) transport via ABC system (periplasm) | D-Alanyl-D-alanine [periplasm] + ATP [cytosol] + H2O [cytosol] → ADP [cytosol] + D-Alanyl-D-alanine [cytosol] + H+ [cytosol] + Phosphate [cytosol] | several | - | (k141_40_8 and k141_54_51 and k141_54_52) or (k141_51_48 and k141_51_89 and k141_54_53) or (k141_51_48 and k141_54_51 and k141_54_52) or (k141_40_8 and k141_51_48 and k141_54_51 and k141_54_52) or (k141_51_48 and k141_51_50 and k141_51_89 and k141_51_90) or (k141_51_48 and k141_51_89 and k141_51_90 and k141_54_52) or (k141_51_48 and k141_51_89 and k141_54_49 and k141_54_53) or (k141_51_48 and k141_51_50 and k141_51_87 and k141_51_89 and k141_51_90) | -
L-alanine transport via ABC system (periplasm) | L-Alanine [periplasm] + ATP [cytosol] + H2O [cytosol] → ADP [cytosol] + L-Alanine [cytosol] + H+ [cytosol] + Phosphate [cytosol] | several | - | k141_47_11 and k141_47_12 and k141_47_13 and k141_47_14 | -
L-alanine transport in via proton symport (periplasm) | L-Alanine [periplasm] + H+ [periplasm] → L-Alanine [cytosol] + H+ [cytosol] | several | - | k141_49_22 | -
Arbutin transport via PEP:Pyr PTS (periplasm) | Arbutin [periplasm] + Phosphoenolpyruvate [cytosol] → Arbutin 6-phosphate [cytosol] + Pyruvate [cytosol] | several | - | k141_46_70 or (k141_46_70 and k141_47_103) | -
L-arginine transport via ABC system (periplasm) | L-Arginine [periplasm] + ATP [cytosol] + H2O [cytosol] → ADP [cytosol] + L-Arginine [cytosol] + H+ [cytosol] + Phosphate [cytosol] | several | 3.6.3.21 | k141_54_98 or (k141_26_105 and k141_54_34) or (k141_54_34 and k141_54_98) or (k141_18_33 and k141_26_105 and k141_26_54) or (k141_18_33 and k141_26_105 and k141_54_33) or (k141_26_106 and k141_26_51 and k141_26_53) or (k141_54_33 and k141_54_34 and k141_54_98) | -
L lysine transport in via proton symport  periplasm | L-Arginine [periplasm] + H+ [periplasm] → L-Arginine [cytosol] + H+ [cytosol] | several | - | k141_33_40 | -
L-asparagine reversible transport via proton symport (periplasm) | L-Asparagine [periplasm] + H+ [periplasm] → L-Asparagine [cytosol] + H+ [cytosol] | several | - | k141_33_40 | -
Arsenite transporter via sodium antiport (periplasm) | Arsenite [cytosol] + Sodium [periplasm] → Arsenite [periplasm] + Sodium [cytosol] | several | - | k141_52_23 | -
L-aspartate transport via ABC system (periplasm) | L-Aspartate [periplasm] + ATP [cytosol] + H2O [cytosol] → ADP [cytosol] + L-Aspartate [cytosol] + H+ [cytosol] + Phosphate [cytosol] | several | 3.6.3.21 | (k141_26_51 and k141_26_53) or (k141_26_51 and k141_54_98) or (k141_26_106 and k141_26_51 and k141_26_53) or (k141_26_51 and k141_26_53 and k141_54_98) | -
Succinate:aspartate antiporter (periplasm) | L-Aspartate [periplasm] + Succinate [cytosol] ⇌ L-Aspartate [cytosol] + Succinate [periplasm] | several | - | k141_45_59 | -
Succinate:fumarate antiporter (periplasm) | Fumarate [periplasm] + Succinate [cytosol] ⇌ Fumarate [cytosol] + Succinate [periplasm] | several | - | k141_45_59 | -
Succinate:malate antiporter (periplasm) | L-Malate [periplasm] + Succinate [cytosol] ⇌ L-Malate [cytosol] + Succinate [periplasm] | several | - | k141_45_59 | -
Beta-alanine transport in via proton symport (periplasm) | Beta-Alanine [periplasm] + H+ [periplasm] → Beta-Alanine [cytosol] + H+ [cytosol] | several | - | k141_49_22 or k141_55_18 | -
Bicarbonate transport via ABC system (periplasm) | ATP [cytosol] + H2O [cytosol] + Bicarbonate [periplasm] → ADP [cytosol] + H+ [cytosol] + Bicarbonate [cytosol] + Phosphate [cytosol] | several | - | k141_60_51 | -
Benzyl alcohol transport in via proton symport (periplasm) | Benzyl alcohol [periplasm] + H+ [periplasm] → Benzyl alcohol [cytosol] + H+ [cytosol] | several | - | - | -
Calcium transport via ABC system (periplasm) | ATP [cytosol] + Calcium [periplasm] + H2O [cytosol] → ADP [cytosol] + Calcium [cytosol] + H+ [cytosol] + Phosphate [cytosol] | several | 3.6.3.8 | k141_0_24 or k141_51_96 | -
Lysine/Cadaverine antiporter (periplasm) | 1,5-Diaminopentane [cytosol] + H+ [periplasm] + L-Lysine [periplasm] → 1,5-Diaminopentane [periplasm] + H+ [cytosol] + L-Lysine [cytosol] | several | - | - | -
Cellobiose transport via PEPPyr PTS | Cellobiose [extracellular space] + Phosphoenolpyruvate [cytosol] → 6-Phospho-beta-D-glucosyl-(1,4)-D-glucose [cytosol] + Pyruvate [cytosol] | several | - | k141_46_70 or (k141_46_70 and k141_47_103) | -
L-Cysteinylglycine (Cys-Gly) transport via ABC system (periplasm) | ATP [cytosol] + Cys Gly [periplasm] + H2O [cytosol] → ADP [cytosol] + Cys Gly [cytosol] + H+ [cytosol] + Phosphate [cytosol] | several | - | (k141_51_48 and k141_51_89 and k141_54_53) or (k141_51_48 and k141_51_50 and k141_51_89 and k141_51_90) or (k141_51_48 and k141_51_89 and k141_51_90 and k141_54_52) or (k141_51_48 and k141_51_89 and k141_54_49 and k141_54_53) or (k141_51_48 and k141_51_50 and k141_51_87 and k141_51_89 and k141_51_90) | -
Chitobiose transport via PEP:Pyr PTS (periplasm) | N,N'-diacetylchitobiose [periplasm] + Phosphoenolpyruvate [cytosol] → Diacetylchitobiose-6-phosphate [cytosol] + Pyruvate [cytosol] | several | - | k141_46_70 | -
Citrate proton symport periplasm | Citrate [periplasm] + H+ [periplasm] → Citrate [cytosol] + H+ [cytosol] | several | - | k141_26_44 or k141_46_176 | -
Chloramphenicol transport via diffusion  periplasm to cytosol | Chloramphenicol [periplasm] → Chloramphenicol [cytosol] | several | - | - | -
CO2 transporter via diffusion (periplasm) | CO2 [periplasm] ⇌ CO2 [cytosol] | several | - | none (spontaneous) | -
Creatine transport via proton symport  reversible  periplasm | Creatine cytosol [periplasm] + H+ [periplasm] → Creatine cytosol [cytosol] + H+ [cytosol] | several | - | k141_26_44 | -
L-carnitine transport via ABC system (periplasm) | ATP [cytosol] + L-Carnitine [periplasm] + H2O [cytosol] → ADP [cytosol] + L-Carnitine [cytosol] + H+ [cytosol] + Phosphate [cytosol] | several | - | k141_49_8 | -
L-carnitine outward transport (H+ antiport) | L-Carnitine [periplasm] + H+ [periplasm] → L-Carnitine [cytosol] + H+ [cytosol] | several | - | k141_26_44 | -
Cretinine transport via proton symport  reversible  periplasm | Creatinine [periplasm] + H+ [periplasm] → Creatinine [cytosol] + H+ [cytosol] | several | - | - | -
Crotonobetaine transport via ABC system (periplasm) | ATP [cytosol] + Crotonobetaine [periplasm] + H2O [cytosol] → ADP [cytosol] + Crotonobetaine [cytosol] + H+ [cytosol] + Phosphate [cytosol] | several | - | k141_49_8 | -
Cronobetaine outward transport (H+ antiport) | Crotonobetaine [periplasm] + H+ [periplasm] ⇌ Crotonobetaine [cytosol] + H+ [cytosol] | several | - | k141_26_44 | -
Copper transport via ABC system (periplasm) | ATP [cytosol] + Copper [periplasm] + H2O [cytosol] → ADP [cytosol] + Copper [cytosol] + H+ [cytosol] + Phosphate [cytosol] | several | 3.6.3.4 | k141_46_68 or (k141_18_105 and k141_18_106) | -
Co transport via diffusion (periplasm to cytosol) | Carbon monoxide [periplasm] ⇌ Carbon monoxide [cytosol] | several | - | none (spontaneous) | -
D-alanine transport via ABC peptide transporter | D-Alanine [periplasm] + ATP [cytosol] + H2O [cytosol] → ADP [cytosol] + D-Alanine [cytosol] + H+ [cytosol] + Phosphate [cytosol] | several | - | k141_47_11 and k141_47_12 and k141_47_13 and k141_47_14 | -
D-alanine transport in via proton symport (periplasm) | D-Alanine [periplasm] + H+ [periplasm] → D-Alanine [cytosol] + H+ [cytosol] | several | - | k141_49_22 | -
D-serine transport in via proton symport (periplasm) | H+ [periplasm] + D-Serine [periplasm] → H+ [cytosol] + D-Serine [cytosol] | several | - | k141_49_22 | -
1-deoxy-d-xyluose transport | 1-deoxy-D-xylulose [periplasm] + H+ [periplasm] → 1-deoxy-D-xylulose [cytosol] + H+ [cytosol] | several | - | - | -
Ethanolamine transport in via proton symport | Ethanolamine [periplasm] + H+ [periplasm] → Ethanolamine [cytosol] + H+ [cytosol] | several | - | k141_54_66 | -
Formaldehyde transport via diffusion (periplasm) | Formaldehyde [periplasm] ⇌ Formaldehyde [cytosol] | several | - | none (spontaneous) | -
Enterochelin transport2 via ABC system periplasm | ATP [cytosol] + Enterochelin [cytosol] + H2O [cytosol] → ADP [cytosol] + Enterochelin [periplasm] + H+ [cytosol] + Phosphate [cytosol] | several | - | k141_49_42 | -
Fructose transport via PEP:Pyr PTS (f6p generating) (periplasm) | D-Fructose [periplasm] + Phosphoenolpyruvate [cytosol] → D-Fructose 6-phosphate [cytosol] + Pyruvate [cytosol] | several | - | k141_46_70 | -
D-fructose transport via PEP:Pyr PTS (periplasm) | D-Fructose [periplasm] + Phosphoenolpyruvate [cytosol] → D-Fructose 1-phosphate [cytosol] + Pyruvate [cytosol] | several | - | k141_46_70 | -
Fumarate transport via proton symport (3 H) (periplasm) | Fumarate [periplasm] + 3 H+ [periplasm] → Fumarate [cytosol] + 3 H+ [cytosol] | several | - | k141_45_59 | -
Sn-glycerol-3-phosphocholine transport via ABC system (periplasm) | ATP [cytosol] + Sn-Glycero-3-phosphocholine [periplasm] + H2O [cytosol] → ADP [cytosol] + Sn-Glycero-3-phosphocholine [cytosol] + H+ [cytosol] + Phosphate [cytosol] | several | - | (k141_0_14 and k141_0_29 and k141_49_53) or (k141_0_29 and k141_0_6 and k141_49_53) | -
Sn-glycerol-3-phosphoethanolamine transport via ABC system (periplasm) | ATP [cytosol] + Sn-Glycero-3-phosphoethanolamine [periplasm] + H2O [cytosol] → ADP [cytosol] + Sn-Glycero-3-phosphoethanolamine [cytosol] + H+ [cytosol] + Phosphate [cytosol] | several | - | (k141_0_14 and k141_0_29 and k141_49_53) or (k141_0_29 and k141_0_6 and k141_49_53) | -
Sn-glycerol-3-phosphoglycerol transport via ABC system (periplasm) | ATP [cytosol] + Glycerophosphoglycerol [periplasm] + H2O [cytosol] → ADP [cytosol] + Glycerophosphoglycerol [cytosol] + H+ [cytosol] + Phosphate [cytosol] | several | - | (k141_0_14 and k141_0_29 and k141_49_53) or (k141_0_29 and k141_0_6 and k141_49_53) | -
Sn-glycerol-3-phosphoethanolamine transport via ABC system (periplasm) | ATP [cytosol] + Sn-Glycero-3-phospho-1-inositol [periplasm] + H2O [cytosol] → ADP [cytosol] + Sn-Glycero-3-phospho-1-inositol [cytosol] + H+ [cytosol] + Phosphate [cytosol] | several | - | (k141_0_14 and k141_0_29 and k141_49_53) or (k141_0_29 and k141_0_6 and k141_49_53) | -
Sn-glycerol-3-phosphoserine transport via ABC system (periplasm) | ATP [cytosol] + Glycerophosphoserine [periplasm] + H2O [cytosol] → ADP [cytosol] + Glycerophosphoserine [cytosol] + H+ [cytosol] + Phosphate [cytosol] | several | - | (k141_0_14 and k141_0_29 and k141_49_53) or (k141_0_29 and k141_0_6 and k141_49_53) | -
D-galactose transport via ABC system (periplasm) | ATP [cytosol] + D-Galactose [periplasm] + H2O [cytosol] → ADP [cytosol] + D-Galactose [cytosol] + H+ [cytosol] + Phosphate [cytosol] | several | 3.6.3.17 | k141_26_65 or (k141_26_65 and k141_47_42) or (k141_47_41 and k141_47_42) or (k141_26_63 and k141_26_65 and k141_26_66) or (k141_26_63 and k141_26_64 and k141_26_65 and k141_26_66) | -
D-galactose transport in via proton symport (periplasm) | D-Galactose [periplasm] + H+ [periplasm] → D-Galactose [cytosol] + H+ [cytosol] | several | - | k141_47_104 | -
D-glucose transport via ABC system (periplasm) | ATP [cytosol] + D-Glucose [periplasm] + H2O [cytosol] → ADP [cytosol] + D-Glucose [cytosol] + H+ [cytosol] + Phosphate [cytosol] | several | 3.6.3.17 | k141_26_65 or (k141_0_29 and k141_46_82) or (k141_26_65 and k141_47_42) or (k141_47_41 and k141_47_42) | -
D-glucose transport via PEP:Pyr PTS (periplasm) | D-Glucose [periplasm] + Phosphoenolpyruvate [cytosol] → D-Glucose 6-phosphate [cytosol] + Pyruvate [cytosol] | several | - | k141_46_70 | -
D-glucose transport in via proton symport (periplasm) | D-Glucose [periplasm] + H+ [periplasm] → D-Glucose [cytosol] + H+ [cytosol] | several | - | k141_47_104 | -
L-glutamine transport via ABC system (periplasm) | ATP [cytosol] + L-Glutamine [periplasm] + H2O [cytosol] → ADP [cytosol] + L-Glutamine [cytosol] + H+ [cytosol] + Phosphate [cytosol] | several | 3.6.3.21 | (k141_26_105 and k141_54_34) or (k141_26_51 and k141_54_99) or (k141_26_106 and k141_26_51 and k141_54_99) or (k141_26_106 and k141_54_34 and k141_54_99) | -
Glutarate reversible transport via symport  periplasm | Glutarate [periplasm] + H+ [periplasm] → Glutarate [cytosol] + H+ [cytosol] | several | - | k141_26_44 | -
L-glutamate transport via ABC system (periplasm) | ATP [cytosol] + L-Glutamate [periplasm] + H2O [cytosol] → ADP [cytosol] + L-Glutamate [cytosol] + H+ [cytosol] + Phosphate [cytosol] | several | 3.6.3.21 | (k141_26_51 and k141_26_53) or (k141_26_51 and k141_54_98) or (k141_26_106 and k141_26_51 and k141_26_53) or (k141_26_51 and k141_26_53 and k141_54_98) | -
Glyceraldehyde facilitated diffusion (periplasm) | D-Glyceraldehyde [periplasm] ⇌ D-Glyceraldehyde [cytosol] | several | - | k141_46_69 | -
Sn-Glycerol 3-phosphate transport via ABC system (periplasm) | ATP [cytosol] + Glycerol 3-phosphate [periplasm] + H2O [cytosol] → ADP [cytosol] + Glycerol 3-phosphate [cytosol] + H+ [cytosol] + Phosphate [cytosol] | several | 3.6.3.20 | (k141_0_14 and k141_0_29 and k141_49_53) or (k141_0_29 and k141_0_6 and k141_49_53) | -
Glycerol transport via channel (periplasm) | Glycerol [cytosol] ⇌ Glycerol [periplasm] | several | - | k141_46_69 (can also be spontaneous) | -
Guanine transport in via proton symport (periplasm) | Guanine [periplasm] + H+ [periplasm] → Guanine [cytosol] + H+ [cytosol] | several | - | k141_47_191 or k141_60_46 | -
Guanine transport via diffusion (periplasm) | Guanine [periplasm] ⇌ Guanine [cytosol] | several | - | k141_46_160 or k141_47_191 | -
H2O transport via diffusion (periplasm) | H2O [periplasm] ⇌ H2O [cytosol] | several | - | k141_0_31 or k141_46_69 (can also be spontaneous) | -
Mercury  Hg2  transport via diffusion  periplasm to cytoplasm | Mercury charged 2 [periplasm] → Mercury charged 2 [cytosol] | several | - | - | -
L-histidine transport via ABC system (periplasm) | ATP [cytosol] + H2O [cytosol] + L-Histidine [periplasm] → ADP [cytosol] + H+ [cytosol] + L-Histidine [cytosol] + Phosphate [cytosol] | several | 3.6.3.21 | k141_54_98 or (k141_54_34 and k141_54_98) or (k141_26_106 and k141_26_51 and k141_26_53) or (k141_26_52 and k141_54_34 and k141_54_98) or (k141_47_11 and k141_47_12 and k141_47_13 and k141_47_14) | -
L-histidine reversible transport via proton symport (periplasm) | H+ [periplasm] + L-Histidine [periplasm] → H+ [cytosol] + L-Histidine [cytosol] | several | - | k141_49_18 | -
L-homoserineserine efflux via proton symport | H+ [periplasm] + L-Homoserine [cytosol] → H+ [cytosol] + L-Homoserine [periplasm] | several | - | k141_47_171 | -
Hypoxanthine transport in via proton symport (periplasm) | H+ [periplasm] + Hypoxanthine [periplasm] → H+ [cytosol] + Hypoxanthine [cytosol] | several | - | k141_47_191 | -
Hypoxanthine transport (periplasm) | Hypoxanthine [periplasm] ⇌ Hypoxanthine [cytosol] | several | - | k141_47_191 | -
Isocitrate transport in via proton symport | H+ [periplasm] + Isocitrate [periplasm] → H+ [cytosol] + Isocitrate [cytosol] | several | - | k141_46_176 | -
L-lysine transport via ABC system (periplasm) | ATP [cytosol] + H2O [cytosol] + L-Lysine [periplasm] → ADP [cytosol] + H+ [cytosol] + L-Lysine [cytosol] + Phosphate [cytosol] | several | 3.6.3.21 | k141_54_98 or (k141_26_105 and k141_26_51) or (k141_26_105 and k141_54_34) or (k141_54_34 and k141_54_98) or (k141_54_33 and k141_54_34 and k141_54_98) or (k141_26_105 and k141_26_108 and k141_26_54 and k141_54_34) | -
L-lysine transport in via proton symport (periplasm) | H+ [periplasm] + L-Lysine [periplasm] → H+ [cytosol] + L-Lysine [cytosol] | several | - | k141_33_40 | -
Maltohexaose transport via ABC system (periplasm) | ATP [cytosol] + H2O [cytosol] + Maltohexaose [periplasm] → ADP [cytosol] + H+ [cytosol] + Maltohexaose [cytosol] + Phosphate [cytosol] | several | - | (k141_0_29 and k141_0_6 and k141_47_29) or (k141_0_29 and k141_47_29 and k141_49_53) or (k141_0_29 and k141_49_53 and k141_49_8) | -
Maltose transport via ABC system (periplasm) | ATP [cytosol] + H2O [cytosol] + Maltose [periplasm] → ADP [cytosol] + H+ [cytosol] + Maltose [cytosol] + Phosphate [cytosol] | several | 3.6.3.19 | (k141_0_29 and k141_0_6 and k141_47_29) or (k141_0_29 and k141_47_29 and k141_49_53) or (k141_0_29 and k141_49_53 and k141_49_8) | -
Maltose transport via PEP:Pyr PTS (periplasm) | Maltose [periplasm] + Phosphoenolpyruvate [cytosol] → Maltose 6'-phosphate [cytosol] + Pyruvate [cytosol] | several | - | k141_46_70 | -
D-mannose transport via PEP:Pyr PTS (periplasm) | D-Mannose [periplasm] + Phosphoenolpyruvate [cytosol] → D-Mannose 6-phosphate [cytosol] + Pyruvate [cytosol] | several | - | k141_46_70 | -
Melibiose transport in via symport (periplasm) | H+ [periplasm] + Melibiose [periplasm] → H+ [cytosol] + Melibiose [cytosol] | several | - | k141_26_136 | -
Methanol reversible transport via diffusion (periplasm) | Methanol [periplasm] ⇌ Methanol [cytosol] | several | - | none (spontaneous) | -
D-methionine transport via ABC system (periplasm) | ATP [cytosol] + H2O [cytosol] + D-Methionine [periplasm] → ADP [cytosol] + H+ [cytosol] + D-Methionine [cytosol] + Phosphate [cytosol] | several | - | (k141_52_16 and k141_52_17) or (k141_52_17 and k141_52_18) | -
S-methylmethionine permease (periplasm) | H+ [periplasm] + S-Methyl-L-methionine [periplasm] → H+ [cytosol] + S-Methyl-L-methionine [cytosol] | several | - | k141_33_40 | -
Nitrate transport via ABC system (periplasm) | ATP [cytosol] + H2O [cytosol] + Nitrate [periplasm] → ADP [cytosol] + H+ [cytosol] + Nitrate [cytosol] + Phosphate [cytosol] | several | 3.6.3.26 | k141_39_34 | -

Subsystem: Transport, Inner Membrane